One subsystem of Serinicoccus-marinus (paromita98/RECONSTRUCTION-OF-GENOME-SCALE-METABOLIC-MODEL), a genome-scale metabolic model of Serinicoccus marinus: 19 reactions and 7 genes.

reaction | equation | compartment | EC | gene rule | PMID
(S)-malate:NAD+ oxidoreductase | NAD + L-Malate <=> H+ + NADH + Oxaloacetate | cytosol | 1.1.1.37 | NZ_CP043808_1_2308099_2309085 | -
2-phospho-D-glycerate hydro-lyase (phosphoenolpyruvate-forming) | 2-Phospho-D-glycerate <=> H2O + Phosphoenolpyruvate | cytosol | 4.2.1.11 | NZ_CP043808_1_557646_558617 | -
D-Fructose-1,6-bisphosphate 1-phosphohydrolase | H2O + D-fructose-1,6-bisphosphate => Phosphate + D-fructose-6-phosphate | cytosol | 3.1.3.11 | NZ_CP043808_1_2465131_2466066 | -
D-glucose-6-phosphate aldose-ketose-isomerase | D-glucose-6-phosphate <=> D-fructose-6-phosphate | cytosol | 5.3.1.9 | - | -
beta-D-Glucose 6-phosphate ketol-isomerase | beta-D-Glucose 6-phosphate <=> D-fructose-6-phosphate | cytosol | 5.3.1.9 | - | -
D-fructose-1,6-bisphosphate D-glyceraldehyde-3-phosphate-lyase (glycerone-phosphate-forming) | D-fructose-1,6-bisphosphate <=> Glycerone-phosphate + Glyceraldehyde3-phosphate | cytosol | 4.1.2.13, 4.1.2.7 | - | -
D-glyceraldehyde-3-phosphate aldose-ketose-isomerase | Glyceraldehyde3-phosphate <=> Glycerone-phosphate | cytosol | 5.3.1.1 | NZ_CP043808_1_1777732_1776959 | -
Sedoheptulose 1,7-bisphosphate D-glyceraldehyde-3-phosphate-lyase | Sedoheptulose 1,7-bisphosphate <=> Glycerone-phosphate + D-Erythrose4-phosphate | cytosol | 4.1.2.13, 4.1.2.7 | - | -
D-Fructose 1-phosphate D-glyceraldehyde-3-phosphate-lyase | D-fructose-1-phosphate <=> Glycerone-phosphate + D-Glyceraldehyde | cytosol | 4.1.2.13, 4.1.2.7 | - | -
beta-D-fructose-1,6-bisphosphate D-glyceraldehyde-3-phosphate-lyase (glycerone-phosphate-forming) | 1,6-di-O-phosphonato-beta-D-fructofuranose <=> Glycerone-phosphate + Glyceraldehyde3-phosphate | cytosol | 4.1.2.13, 4.1.2.7 | - | -
D-Glyceraldehyde-3-phosphate:NAD+ oxidoreductase(phosphorylating) | Phosphate + NAD + Glyceraldehyde3-phosphate <=> H+ + NADH + 1,3-Bisphospho-D-glycerate | cytosol | 1.2.1.12 | NZ_CP043808_1_1779949_1778963 | -
ATP:3-phospho-D-glycerate 1-phosphotransferase | 3-Phosphoglycerate + ATP <=> ADP + 1,3-Bisphospho-D-glycerate | cytosol | 2.7.2.3 | NZ_CP043808_1_1778951_1777737 | -
2,3-bisphospho-D-glycerate 2-phosphohydrolase | H2O + DPG => Phosphate + 2 H+ + 3-Phosphoglycerate | cytosol | 5.4.2.11, 3.1.3.13 | NZ_CP043808_1_2774420_2773683 | -
2-Phospho-D-glycerate 2,3-phosphomutase | 2-Phospho-D-glycerate <=> 3-Phosphoglycerate | cytosol | 5.4.2.11, 3.1.3.13 | NZ_CP043808_1_2774420_2773683 | -
alpha-D-Glucose 6-phosphate ketol-isomerase | D-glucose-6-phosphate <=> beta-D-Glucose 6-phosphate | cytosol | 5.3.1.9 | - | -
3-Phospho-D-erythronate hydro-lyase | 3-Phospho-D-erythronate <=> H2O + Phosphoenol-4-deoxy-3-tetrulosonate | cytosol | 4.2.1.11 | NZ_CP043808_1_557646_558617 | -
alpha-D-Glucose 6-phosphate ketol-isomerase | 6-O-phosphonato-alpha-D-glucopyranose <=> 6-O-phosphonato-beta-D-fructofuranose | cytosol | 5.3.1.9 | - | -
beta-D-Fructose 1,6-bisphosphate 1-phosphohydrolase | H2O + 1,6-di-O-phosphonato-beta-D-fructofuranose => Phosphate + 6-O-phosphonato-beta-D-fructofuranose | cytosol | 3.1.3.11 | NZ_CP043808_1_2465131_2466066 | -
Fructose-bisphosphatase | H2O + 1,6-di-O-phosphonato-beta-D-fructofuranose => Phosphate + D-fructose-6-phosphate | cytosol | 3.1.3.11 | NZ_CP043808_1_2465131_2466066 | -

Genes: NZ_CP043808_1_2308099_2309085, NZ_CP043808_1_557646_558617, NZ_CP043808_1_2465131_2466066, NZ_CP043808_1_1777732_1776959, NZ_CP043808_1_1779949_1778963, NZ_CP043808_1_1778951_1777737, NZ_CP043808_1_2774420_2773683

Subsystem: gluconeogenesis III